One subsystem of AGORA2 Escherichia coli KTE181, a genome-scale metabolic model of Escherichia coli KTE181, version 2.01: 16 reactions and 20 genes.

1. ATP:2-deoxy-5-hydroxymethylcytidine-5-diphosphate phosphotransferase
   2-Deoxy-5-hydroxymethylcytidine-5-diphosphate + ATP <=> 2-Deoxy-5-hydroxymethylcytidine-5-triphosphate + ADP  (cytosol)
   Genes: WP_000963837.1

2. Cytosine Deaminase, EC 3.5.4.1
   cytosine + H2O + H+ => Ammonium + uracil  (cytosol)
   Genes: WP_001309292.1 or A139_RS01175

3. Pyrimidine-Nucleoside Phosphorylase (Uracil), EC 2.4.2.2, 2.4.2.3
   phosphate + Uridine <=> alpha-D-Ribose 1-phosphate + uracil  (cytosol)
   Genes: A139_RS06030 or WP_000045180.1

4. dCTP aminohydrolase (dUMP-forming)
   dCTP + 2 H2O => dUMP + Ammonium + Diphosphate  (cytosol)
   Genes: WP_000553553.1 or A139_RS14860

5. 5-Nucleotidase (dUMP), EC 3.1.3.5, 3.1.3.89
   dUMP + H2O => Deoxyuridine + phosphate  (cytosol)
   Genes: (A139_RS00490 or A139_RS05495) or A139_RS12025

6. Dihydropyrimidinase (5, 6-Dihydrouracil), EC 3.5.2.2
   5,6-dihydrouracil + H2O => N-carbamoyl-beta-alaninate + H+  (cytosol)
   Genes: A139_RS04435 or A139_RS24785

7. Dihydropyrimidinase (Dihydrothymine), EC 3.5.2.2
   5,6-dihydrothymine + H2O => 3-Ureidoisobutyrate + H+  (cytosol)
   Genes: A139_RS24785 or A139_RS04435

8. DUTP Diphosphatase, EC 3.6.1.-, 3.6.1.23, 3.6.1.9
   dUTP + H2O => dUMP + H+ + Diphosphate  (cytosol)
   Genes: (A139_RS07020 or WP_000976070.1) or (WP_001305111.1 or WP_001309379.1 or A139_RS09995)

9. 5-Methylcytosine aminohydrolase, EC 3.5.4.1
   5-Methylcytosine + H2O + H+ => Ammonium + Thymine  (cytosol)
   Genes: WP_001309292.1 or A139_RS01175

10. Thymidine Phosphorylase, EC 2.4.2.2, 2.4.2.4
   phosphate + Thymidine <=> 2-Deoxy-D-ribose 1-phosphate + Thymine  (cytosol)
   Genes: WP_000477811.1 or A139_RS03140

11. 5-Nucleotidase (UMP), EC 3.1.3.5
   H2O + UMP => phosphate + Uridine  (cytosol)
   Genes: A139_RS00490 or A139_RS05495

12. 5-Nucleotidase (dCMP), EC 3.1.3.5, 3.1.3.89
   dCMP + H2O => Deoxycytidine + phosphate  (cytosol)
   Genes: A139_RS05495 or A139_RS00490

13. Deoxycytidine Deaminase, EC 3.5.4.5
   Deoxycytidine + H2O + H+ => Deoxyuridine + Ammonium  (cytosol)
   Genes: (A139_RS14860 or WP_000553553.1) or A139_RS00245

14. 5-Nucleotidase (CMP), EC 3.1.3.5, 3.1.3.91
   CMP + H2O => Cytidine + phosphate  (cytosol)
   Genes: A139_RS00490 or A139_RS05495

15. Cytidine Deaminase, EC 3.5.4.5
   Cytidine + H2O + H+ => Ammonium + Uridine  (cytosol)
   Genes: (WP_000553553.1 or A139_RS14860) or A139_RS00245

16. 5-Nucleotidase (dTMP), EC 3.1.3.35, 3.1.3.5, 3.1.3.89
   dTMP + H2O => phosphate + Thymidine  (cytosol)
   Genes: A139_RS00490 or A139_RS05495

Subsystem: Pyrimidine catabolism